Pathway: Biosynthesis of nucleotide sugars - Clostridium acetobutylicum DSM 1731
KEGG pathway cae01250
Organism: Clostridium acetobutylicum DSM 1731 (Prokaryotes > Bacteria > Clostridia > Clostridium)
Projected from a reference pathway through KEGG orthologs, so not all of it need apply to this organism.
Class: Pathway map

[UDP-MurNAc biosynthesis, Fru-6P => UDP-MurNAc (module M00995, complete in this genome)]
(1) D-Fructose 6-phosphate => D-Glucosamine 6-phosphate. L-Glutamine + D-Fructose 6-phosphate <=> L-Glutamate + D-Glucosamine 6-phosphate (R00768, EC 2.6.1.16). Catalysed by glutamine---fructose-6-phosphate transaminase (isomerizing): glmS (SMB_G0160).
(2) D-Glucosamine 6-phosphate => alpha-D-Glucosamine 1-phosphate. alpha-D-Glucosamine 1-phosphate <=> D-Glucosamine 6-phosphate (R02060, EC 5.4.2.10). Catalysed by phosphoglucosamine mutase: glmM (SMB_G0494).
(3) alpha-D-Glucosamine 1-phosphate => N-Acetyl-alpha-D-glucosamine 1-phosphate. Acetyl-CoA + alpha-D-Glucosamine 1-phosphate <=> CoA + N-Acetyl-alpha-D-glucosamine 1-phosphate (R05332, EC 2.3.1.157). Catalysed by bifunctional UDP-N-acetylglucosamine pyrophosphorylase / glucosamine-1-phosphate N-acetyltransferase: glmU (SMB_G3259).
(4) N-Acetyl-alpha-D-glucosamine 1-phosphate => UDP-N-acetyl-alpha-D-glucosamine. UTP + N-Acetyl-alpha-D-glucosamine 1-phosphate <=> Diphosphate + UDP-N-acetyl-alpha-D-glucosamine (R00416, EC 2.7.7.23). Catalysed by bifunctional UDP-N-acetylglucosamine pyrophosphorylase / glucosamine-1-phosphate N-acetyltransferase: glmU.
(5) UDP-N-acetyl-alpha-D-glucosamine => UDP-N-acetyl-3-(1-carboxyvinyl)-D-glucosamine. Phosphoenolpyruvate + UDP-N-acetyl-alpha-D-glucosamine <=> UDP-N-acetyl-3-(1-carboxyvinyl)-D-glucosamine + Orthophosphate (R00660, EC 2.5.1.7). Catalysed by UDP-N-acetylglucosamine 1-carboxyvinyltransferase: murA (SMB_G2898), murA (SMB_G3580).
(6) UDP-N-acetyl-3-(1-carboxyvinyl)-D-glucosamine => UDP-N-acetylmuramate. UDP-N-acetylmuramate + NAD+ <=> UDP-N-acetyl-3-(1-carboxyvinyl)-D-glucosamine + NADH + H+ (R03191, EC 1.3.1.98). Catalysed by UDP-N-acetylmuramate dehydrogenase: murB (SMB_G0520). Alternatively: UDP-N-acetylmuramate + NADP+ <=> UDP-N-acetyl-3-(1-carboxyvinyl)-D-glucosamine + NADPH + H+ (R03192, EC 1.3.1.98). Catalysed by UDP-N-acetylmuramate dehydrogenase: murB.

[dTDP-L-Rha biosynthesis, Glc-1P => dTDP-L-Rha (module M00793, complete in this genome)]
(1) D-Glucose 1-phosphate => dTDP-glucose. dTTP + D-Glucose 1-phosphate <=> Diphosphate + dTDP-glucose (R02328, EC 2.7.7.24). Catalysed by glucose-1-phosphate thymidylyltransferase: rmlA (SMB_G2367).
(2) dTDP-glucose => dTDP-4-oxo-6-deoxy-D-glucose. dTDP-glucose <=> dTDP-4-oxo-6-deoxy-D-glucose + H2O (R06513, EC 4.2.1.46). Catalysed by dTDP-glucose 4,6-dehydratase: rfbB (SMB_G2366).
(3) dTDP-4-oxo-6-deoxy-D-glucose <=> dTDP-4-dehydro-beta-L-rhamnose (R06514, EC 5.1.3.13). Catalysed by dTDP-4-dehydrorhamnose 3,5-epimerase: rmlC (SMB_G2365).
(4) dTDP-4-dehydro-beta-L-rhamnose => dTDP-L-rhamnose. dTDP-L-rhamnose + NADP+ <=> dTDP-4-dehydro-beta-L-rhamnose + NADPH + H+ (R02777, EC 1.1.1.133). Catalysed by dTDP-4-dehydrorhamnose reductase: spsK (SMB_G2349), SMB_P120.

[GDP-DDmanHep biosynthesis, sedoheptulose-7P => GDP-DDmanHep (module M01028, complete in this genome)]
(1) Sedoheptulose 7-phosphate <=> D-glycero-alpha-D-manno-Heptose 7-phosphate (R09769, EC 5.3.1.28). Catalysed by D-sedoheptulose 7-phosphate isomerase: gmhA (SMB_G3090).
(2) D-glycero-alpha-D-manno-Heptose 7-phosphate => D-glycero-alpha-D-manno-Heptose 1,7-bisphosphate. D-glycero-alpha-D-manno-Heptose 7-phosphate + ATP <=> D-glycero-alpha-D-manno-Heptose 1,7-bisphosphate + ADP (R09770, EC 2.7.1.168). Catalysed by D-glycero-alpha-D-manno-heptose-7-phosphate kinase: mvk (SMB_G3091).
(3) D-glycero-alpha-D-manno-Heptose 1,7-bisphosphate => D-glycero-alpha-D-manno-Heptose 1-phosphate. D-glycero-alpha-D-manno-Heptose 1,7-bisphosphate + H2O <=> D-glycero-alpha-D-manno-Heptose 1-phosphate + Orthophosphate (R09771, EC 3.1.3.83). Catalysed by D-glycero-D-manno-heptose 1,7-bisphosphate phosphatase: SMB_G3089.
(4) D-glycero-alpha-D-manno-Heptose 1-phosphate => GDP-D-glycero-alpha-D-manno-heptose. D-glycero-alpha-D-manno-Heptose 1-phosphate + GTP <=> GDP-D-glycero-alpha-D-manno-heptose + Diphosphate (R09772, EC 2.7.7.71). Catalysed by D-glycero-alpha-D-manno-heptose 1-phosphate guanylyltransferase: SMB_G3092.

[UDP-Glc biosynthesis, Glc => UDP-Glc (module M00549, complete in this genome)]
(1) alpha-D-Glucose => alpha-D-Glucose 6-phosphate. ATP + alpha-D-Glucose <=> ADP + alpha-D-Glucose 6-phosphate (R01786, EC 2.7.1.2). Catalysed by glucokinase: glcK (SMB_G2648).
(2) alpha-D-Glucose 6-phosphate => D-Glucose 1-phosphate. D-Glucose 1-phosphate <=> alpha-D-Glucose 6-phosphate (R00959, EC 5.4.2.2). Catalysed by phosphoglucomutase: SMB_G2371.
(3) D-Glucose 1-phosphate => UDP-glucose. UTP + D-Glucose 1-phosphate <=> Diphosphate + UDP-glucose (R00289, EC 2.7.7.9). Catalysed by UTP--glucose-1-phosphate uridylyltransferase: yngB (SMB_G2283), SMB_G2369.

[GDP-Man biosynthesis, Fru-6P => GDP-Man (module M01000, complete in this genome)]
(1) D-Fructose 6-phosphate <=> D-Mannose 6-phosphate. D-Mannose 6-phosphate <=> D-Fructose 6-phosphate (R00772, EC 5.3.1.8). Catalysed by mannose-6-phosphate isomerase: pmi (SMB_G2954).
(2) D-Mannose 6-phosphate <=> D-Mannose 1-phosphate (R01818, EC 5.4.2.8). Catalysed by mannose-1-phosphate guanylyltransferase / phosphomannomutase: mpg1 (SMB_G3017).
(3) D-Mannose 1-phosphate => GDP-mannose. GTP + D-Mannose 1-phosphate <=> Diphosphate + GDP-mannose (R00885, EC 2.7.7.13). Catalysed by mannose-1-phosphate guanylyltransferase: SMB_G3004, manC2 (SMB_G3094), manC2 (SMB_G3108); mannose-1-phosphate guanylyltransferase / phosphomannomutase: mpg1.

[UDP-Gal biosynthesis, Gal => UDP-Gal (module M00554, complete in this genome)]
(1) alpha-D-Galactose => alpha-D-Galactose 1-phosphate. ATP + alpha-D-Galactose <=> ADP + alpha-D-Galactose 1-phosphate (R01092, EC 2.7.1.6). Catalysed by galactokinase: galK (SMB_G2995).
(2) alpha-D-Galactose 1-phosphate => UDP-alpha-D-galactose. UDP-glucose + alpha-D-Galactose 1-phosphate <=> D-Glucose 1-phosphate + UDP-alpha-D-galactose (R00955, EC 2.7.7.12). Catalysed by UDPglucose--hexose-1-phosphate uridylyltransferase: galT (SMB_G2880), galT (SMB_G2997).

[GDP-L-Fuc biosynthesis, GDP-Man => GDP-L-Fuc (module M01016, complete in this genome)]
(1) GDP-mannose => GDP-4-dehydro-6-deoxy-D-mannose. GDP-mannose <=> GDP-4-dehydro-6-deoxy-D-mannose + H2O (R00888, EC 4.2.1.47). Catalysed by GDPmannose 4,6-dehydratase: rfbD (SMB_G2213).
(2) GDP-4-dehydro-6-deoxy-D-mannose => GDP-L-fucose. GDP-L-fucose + NADP+ <=> GDP-4-dehydro-6-deoxy-D-mannose + NADPH + H+ (R05692, EC 1.1.1.271). Catalysed by GDP-L-fucose synthase: fcl (SMB_G2212).

[UDP-Galf biosynthesis, UDP-Glc => UDP-Galf (module M01004, complete in this genome)]
(1) UDP-glucose <=> UDP-alpha-D-galactose (R00291, EC 5.1.3.2). Catalysed by UDP-glucose 4-epimerase: galE (SMB_G1454), galE (SMB_G2368), SMB_G2996.
(2) UDP-alpha-D-galactose <=> UDP-alpha-D-galactofuranose (R00505, EC 5.4.99.9). Catalysed by UDP-galactopyranose mutase: SMB_G2202.

[Further reactions]
2,4-Bis(acetamido)-2,4,6-trideoxy-beta-L-altropyranose => Pseudaminic acid. 2,4-Bis(acetamido)-2,4,6-trideoxy-beta-L-altropyranose + Phosphoenolpyruvate + H2O <=> Pseudaminic acid + Orthophosphate (R09841, EC 2.5.1.97). Catalysed by pseudaminic acid synthase: SMB_G2220.
Sedoheptulose 7-phosphate <=> D-glycero-beta-D-manno-Heptose 7-phosphate (R05645, EC 5.3.1.28). Catalysed by D-sedoheptulose 7-phosphate isomerase: gmhA.
D-glycero-beta-D-manno-Heptose 1,7-bisphosphate => D-glycero-beta-D-manno-Heptose 1-phosphate. D-glycero-beta-D-manno-Heptose 1,7-bisphosphate + H2O <=> D-glycero-beta-D-manno-Heptose 1-phosphate + Orthophosphate (R05647, EC 3.1.3.82). Catalysed by D-glycero-D-manno-heptose 1,7-bisphosphate phosphatase: SMB_G3089.
CDP-4-dehydro-6-deoxy-D-glucose => CDP-4-dehydro-3,6-dideoxy-D-glucose. CDP-4-dehydro-3,6-dideoxy-D-glucose + NAD+ + H2O <=> CDP-4-dehydro-6-deoxy-D-glucose + NADH + H+ (R03391, EC 1.17.1.1). Catalysed by CDP-4-dehydro-6-deoxyglucose reductase, E1: rfbH (SMB_G2211).
CDP-4-dehydro-6-deoxy-D-glucose => CDP-4-dehydro-3,6-dideoxy-D-glucose. CDP-4-dehydro-3,6-dideoxy-D-glucose + NADP+ + H2O <=> CDP-4-dehydro-6-deoxy-D-glucose + NADPH + H+ (R03392, EC 1.17.1.1). Catalysed by CDP-4-dehydro-6-deoxyglucose reductase, E1: rfbH.
UDP-N-acetyl-alpha-D-glucosamine => UDP-N-acetyl-2-amino-2-deoxy-D-glucuronate. UDP-N-acetyl-alpha-D-glucosamine + 2 NAD+ + H2O <=> UDP-N-acetyl-2-amino-2-deoxy-D-glucuronate + 2 NADH + 2 H+ (R00421, EC 1.1.1.136). Catalysed by UDP-N-acetyl-D-glucosamine dehydrogenase: SMB_G3347.
dTDP-4-amino-4,6-dideoxy-D-glucose => dTDP-4-acetamido-4,6-dideoxy-D-glucose. Acetyl-CoA + dTDP-4-amino-4,6-dideoxy-D-glucose <=> CoA + dTDP-4-acetamido-4,6-dideoxy-D-glucose (R10174, EC 2.3.1.209). Catalysed by dTDP-4-amino-4,6-dideoxy-D-glucose acyltransferase: SMB_G2377.
UDP-N-acetyl-alpha-D-glucosamine <=> UDP-N-acetyl-D-mannosamine (R00420, EC 5.1.3.14). Catalysed by UDP-N-acetylglucosamine 2-epimerase (non-hydrolysing): SMB_G2910, wecB (SMB_G3100).
D-Glucose 1-phosphate => ADP-glucose. ATP + D-Glucose 1-phosphate <=> Diphosphate + ADP-glucose (R00948, EC 2.7.7.27). Catalysed by glucose-1-phosphate adenylyltransferase: glgC (SMB_G2270), SMB_G2271.
alpha-D-Glucose 6-phosphate <=> D-Fructose 6-phosphate (R13199, EC 5.3.1.9). Catalysed by glucose-6-phosphate isomerase: pgi (SMB_G2715).
UDP-L-arabinose <=> UDP-L-arabinofuranose (R09009, EC 5.4.99.9). Catalysed by UDP-galactopyranose mutase: SMB_G2202.
D-Fructose => D-Fructose 6-phosphate. ATP + D-Fructose <=> ADP + D-Fructose 6-phosphate (R00760, EC 2.7.1.4). Catalysed by fructokinase: ydjE (SMB_G0433), SMB_G1548.

[Modules complete in this genome]
UDP-Glc biosynthesis, Glc => UDP-Glc (M00549)
UDP-Gal biosynthesis, Gal => UDP-Gal (M00554)
dTDP-L-Rha biosynthesis, Glc-1P => dTDP-L-Rha (M00793)
UDP-GlcNAc biosynthesis, prokaryotes, Fru-6P => UDP-GlcNAc (M00909)
UDP-MurNAc biosynthesis, Fru-6P => UDP-MurNAc (M00995)
GDP-L-Fuc biosynthesis, GDP-Man => GDP-L-Fuc (M01016)
GDP-DDmanHep biosynthesis, sedoheptulose-7P => GDP-DDmanHep (M01028)
UDP-Galf biosynthesis, UDP-Glc => UDP-Galf (M01004)
GDP-Man biosynthesis, Fru-6P => GDP-Man (M01000)
